Taurine and hypotaurine metabolism in Escherichia coli KTE215
Subsystem of AGORA2 Escherichia coli KTE215, a genome-scale metabolic model of Escherichia coli KTE215, version 2.01. It holds 3 reactions and 7 genes.

reaction | equation | compartment | EC | gene rule | PMID
3-Sulfoalanine Carboxy-Lyase | L-cysteate(1-) + H+ => CO2 + Taurine | cytosol | 4.1.1.15, 4.1.1.29 | WP_000978629.1 or WP_001295380.1 | -
L-arginine:taurine amidinotransferase | L-arginine + Taurine <=> Ornithine + Taurocyamine | cytosol | - | A175_RS22180 or A175_RS10085 or A175_RS18570 or A175_RS02100 | -
Hypotaurine:NAD+ Oxidoreductase | H2O + Hypotaurine + NAD+ <=> H+ + NADH + Taurine | cytosol | - | WP_000160795.1 | -